Glutamicibacter_sp_S15_bc15_testmultiplegenomes (TheMEMOLab/SalmonMicrobialGenomeAtlas_SMGA): Pyrimidine catabolism
Organism: an organism or community that the file does not name
14 reactions and 12 genes.

1. ATP:2-deoxy-5-hydroxymethylcytidine-5-diphosphate phosphotransferase
   2-Deoxy-5-hydroxymethylcytidine-5-diphosphate + ATP <-> 2-Deoxy-5-hydroxymethylcytidine-5-triphosphate + ADP  (cytosol)
   Genes: Glutamicibacter_sp._S15_bc15__testmultiplegenomes.RAST.CDS.2695

2. Cytosine Deaminase, EC 3.5.4.1
   cytosine + H2O + H+ -> Ammonium + uracil  (cytosol)
   Genes: Glutamicibacter_sp._S15_bc15__testmultiplegenomes.RAST.CDS.203

3. dCTP aminohydrolase (dUMP-forming)
   dCTP + 2 H2O -> dUMP + Ammonium + Diphosphate  (cytosol)
   Genes: Glutamicibacter_sp._S15_bc15__testmultiplegenomes.RAST.CDS.3445

4. 5-Nucleotidase (dUMP), EC 3.1.3.5, 3.1.3.89
   dUMP + H2O -> Deoxyuridine + phosphate  (cytosol)
   Genes: (Glutamicibacter_sp._S15_bc15__testmultiplegenomes.RAST.CDS.800 or Glutamicibacter_sp._S15_bc15__testmultiplegenomes.RAST.CDS.1020) or (Glutamicibacter_sp._S15_bc15__testmultiplegenomes.RAST.CDS.3368 or Glutamicibacter_sp._S15_bc15__testmultiplegenomes.RAST.CDS.1278)

5. DUTP Diphosphatase, EC 3.6.1.-, 3.6.1.23, 3.6.1.9
   dUTP + H2O -> dUMP + H+ + Diphosphate  (cytosol)
   Genes: Glutamicibacter_sp._S15_bc15__testmultiplegenomes.RAST.CDS.2895

6. 5-Methylcytosine aminohydrolase
   5-Methylcytosine + H2O + H+ -> Ammonium + Thymine  (cytosol)
   Genes: Glutamicibacter_sp._S15_bc15__testmultiplegenomes.RAST.CDS.203

7. Thymidine Phosphorylase, EC 2.4.2.2, 2.4.2.4
   phosphate + Thymidine <-> 2-Deoxy-D-ribose 1-phosphate + Thymine  (cytosol)
   Genes: Glutamicibacter_sp._S15_bc15__testmultiplegenomes.RAST.CDS.1269

8. 5-Nucleotidase (dCMP), EC 3.1.3.5, 3.1.3.89
   dCMP + H2O -> Deoxycytidine + phosphate  (cytosol)
   Genes: (Glutamicibacter_sp._S15_bc15__testmultiplegenomes.RAST.CDS.800 or Glutamicibacter_sp._S15_bc15__testmultiplegenomes.RAST.CDS.1020) or (Glutamicibacter_sp._S15_bc15__testmultiplegenomes.RAST.CDS.3368 or Glutamicibacter_sp._S15_bc15__testmultiplegenomes.RAST.CDS.1278)

9. Deoxycytidine Deaminase, EC 3.5.4.5
   Deoxycytidine + H2O + H+ -> Deoxyuridine + Ammonium  (cytosol)
   Genes: Glutamicibacter_sp._S15_bc15__testmultiplegenomes.RAST.CDS.1835 or Glutamicibacter_sp._S15_bc15__testmultiplegenomes.RAST.CDS.1268

10. 5-Nucleotidase (CMP), EC 3.1.3.5, 3.1.3.91
   CMP + H2O -> Cytidine + phosphate  (cytosol)
   Genes: (Glutamicibacter_sp._S15_bc15__testmultiplegenomes.RAST.CDS.1278 or Glutamicibacter_sp._S15_bc15__testmultiplegenomes.RAST.CDS.3368) or (Glutamicibacter_sp._S15_bc15__testmultiplegenomes.RAST.CDS.800 or Glutamicibacter_sp._S15_bc15__testmultiplegenomes.RAST.CDS.1020)

11. Cytidine Deaminase, EC 3.5.4.5
   Cytidine + H2O + H+ -> Ammonium + Uridine  (cytosol)
   Genes: Glutamicibacter_sp._S15_bc15__testmultiplegenomes.RAST.CDS.1835 or Glutamicibacter_sp._S15_bc15__testmultiplegenomes.RAST.CDS.1268

12. 5-Nucleotidase (dTMP), EC 3.1.3.35, 3.1.3.5, 3.1.3.89
   dTMP + H2O -> phosphate + Thymidine  (cytosol)
   Genes: (Glutamicibacter_sp._S15_bc15__testmultiplegenomes.RAST.CDS.3368 or Glutamicibacter_sp._S15_bc15__testmultiplegenomes.RAST.CDS.1278) or (Glutamicibacter_sp._S15_bc15__testmultiplegenomes.RAST.CDS.1020 or Glutamicibacter_sp._S15_bc15__testmultiplegenomes.RAST.CDS.800)

13. P1,P4-Bis(5-nucleosyl)-tetraphosphate nucleotidohydrolase
   H2O + P1,P4-Bis(5-uridyl) tetraphosphate; UppppU <-> 2 H+ + UMP + UTP  (cytosol)
   Genes: Glutamicibacter_sp._S15_bc15__testmultiplegenomes.RAST.CDS.3300

14. 5-Nucleotidase (UMP), EC 3.1.3.5
   H2O + UMP -> phosphate + Uridine  (cytosol)
   Genes: (Glutamicibacter_sp._S15_bc15__testmultiplegenomes.RAST.CDS.1278 or Glutamicibacter_sp._S15_bc15__testmultiplegenomes.RAST.CDS.3368) or (Glutamicibacter_sp._S15_bc15__testmultiplegenomes.RAST.CDS.1020 or Glutamicibacter_sp._S15_bc15__testmultiplegenomes.RAST.CDS.800)